One subsystem of Path2Models BMID000000141977, a genome-scale metabolic model of Xylella fastidiosa (strain 9a5c): 16 reactions and 14 genes.
The model assigns no subsystems; reactions are grouped by the KEGG pathway of their KEGG reaction, so a group may be only a fragment of its pathway. Arrows are two-way because the pipeline did not curate directions.

- H2O + heme b + Farnesyl diphosphate <-> diphosphate(3-) + ferroheme o in the intracellular. protoheme IX farnesyltransferase (EC 2.5.1.-), encoded by XF1360.
- ferroheme o <-> heme a in the intracellular. R07412, encoded by XF1359.
- ATP + L-glutamate + tRNA(Glu) <-> diphosphate(3-) + AMP + L-glutamyl-tRNA(Glu) in the intracellular. L-glutamate:tRNA(Glu) ligase (AMP-forming) (EC 6.1.1.17, 6.1.1.24), encoded by XF0822.
- H(+) + NADPH + L-glutamyl-tRNA(Glu) <-> (S)-4-amino-5-oxopentanoic acid zwitterion + NADP(+) + tRNA(Glu) in the intracellular. L-glutamate-semialdehyde: NADP+ oxidoreductase(L-glutamyl-tRNA(Glu)-forming) (EC 1.2.1.70), encoded by XF2648.
- 5-aminolevulinate <-> (S)-4-amino-5-oxopentanoic acid zwitterion in the intracellular. (S)-4-Amino-5-oxopentanoate 4,5-aminomutase (EC 5.4.3.8), encoded by XF2302.
- 2 H(+) + heme b <-> Fe(2+) + Protoporphyrin in the intracellular. protoheme ferro-lyase (protoporphyrin-forming) (EC 4.99.1.1), encoded by XF0566.
- H(+) + 2 H(+) + siroheme <-> Fe(2+) + sirohydrochlorin in the intracellular. S-Adenosyl-L-methionine:uroporphyrin-III C-methyltransferase (EC 4.99.1.4), encoded by XF0832.
- H(+) + NADH(2-) + sirohydrochlorin <-> NAD(+) + dihydrosirohydrochlorin in the intracellular. S-Adenosyl-L-methionine:uroporphyrin-III C-methyltransferase (EC 1.3.1.76, 2.1.1.107), encoded by XF0832.
- H(+) + 2 S-adenosyl-L-homocysteine + dihydrosirohydrochlorin <-> 2 S-adenosyl-L-methionine + uroporphyrinogen III(8-) in the intracellular. S-adenosyl-L-methionine:uroporphyrin-III C-methyltransferase (EC 2.1.1.107), encoded by XF0832 or XF1798.
- 2 CO(2) + 2 5'-deoxyadenosine + protoporphyrinogen(2-) + 2 L-methionine zwitterion <-> 2 S-adenosyl-L-methionine + coproporphyrinogen III(4-) in the intracellular. coproporphyrinogen-III:S-adenosyl-L-methionine oxidoreductase(decarboxylating) (EC 1.3.99.22), encoded by XF1507 or XF0017.
- 2 H(+) + dioxygen + coproporphyrinogen III(4-) <-> 2 CO(2) + 2 H2O + protoporphyrinogen(2-) in the intracellular. Coproporphyrinogen:oxygen oxidoreductase(decarboxylating) (EC 1.3.3.3), encoded by XF0017 or XF1507.
- 4 H(+) + uroporphyrinogen III(8-) <-> 4 CO(2) + coproporphyrinogen III(4-) in the intracellular. Uroporphyrinogen-III carboxy-lyase (EC 4.1.1.37), encoded by XF1332.
- 4 H(+) + uroporphyrinogen I <-> 4 CO(2) + coproporphyrinogen I in the intracellular. Uroporphyrinogen I carboxy-lyase (EC 4.1.1.37), encoded by XF1332.
- H2O + uroporphyrinogen III(8-) <-> preuroporphyrinogen(8-) in the intracellular. Hydroxymethylbilane hydro-lyase(cyclizing) (EC 4.2.1.75), encoded by XF1799.
- H2O + 4 porphobilinogen(1-) <-> 4 NH4(+) + preuroporphyrinogen(8-) in the intracellular. porphobilinogen:(4-[2-carboxyethyl]-3-[carboxymethyl]pyrrol-2-yl)methyltransferase (hydrolysing) (EC 2.5.1.61, 4.2.1.24, 4.3.1.8), encoded by XF1627.
- H(+) + 2 H2O + porphobilinogen(1-) <-> 2 5-aminolevulinate in the intracellular. 5-aminolevulinate hydro-lyase (adding 5-aminolevulinate and cyclizing; porphobilinogen-forming) (EC 4.2.1.24), encoded by XF2306.

Subsystem: Porphyrin and chlorophyll metabolism